Arginine and proline metabolism in an organism or community that the file does not name
Subsystem of SRR9275404.asm1 (Gibbons-Lab/2021_microbiome_course_data), a genome-scale metabolic model of an organism or community that the file does not name. It holds 40 reactions and 23 genes.
The model file names no subsystems; reactions are grouped by the subsystem or pathway that their identifiers have in BiGG, VMH, KEGG or MetaCyc, so a group may be only a fragment of its pathway.

reaction | equation | compartment | EC | gene rule | PMID
Acetylglutamate kinase | N-Acetyl-L-glutamate + ATP -> N-Acetyl-L-glutamyl 5-phosphate + ADP | cytosol | 2.7.2.8 | k141_40_96 | -
N-acetyl-g-glutamyl-phosphate reductase | N-Acetyl-L-glutamate 5-semialdehyde + NADP+ + Phosphate <-> N-Acetyl-L-glutamyl 5-phosphate + H+ + NADPH | cytosol | 1.2.1.38 | k141_130_55 | -
Acetylornithine transaminase | N2-Acetyl-L-ornithine + 2-Oxoglutarate <-> N-Acetyl-L-glutamate 5-semialdehyde + L-Glutamate | cytosol | 2.6.1.11 | k141_130_56 or k141_78_137 | -
Glutamate 5-kinase | ATP + L-Glutamate -> ADP + L-Glutamate 5-phosphate | cytosol | 2.7.2.11 | k141_86_5 or k141_86_6 | -
Glutamate-5-semialdehyde dehydrogenase | L-Glutamate 5-phosphate + H+ + NADPH -> L-Glutamate 5-semialdehyde + NADP+ + Phosphate | cytosol | 1.2.1.41 | k141_86_6 | -
Ornithine transaminase | 2-Oxoglutarate + Ornithine <-> L-Glutamate 5-semialdehyde + L-Glutamate | cytosol | 2.6.1.13 | k141_130_56 or k141_78_137 | -
Glutamate 5 semialdehyde dehydrogenase | L-Glutamate 5-phosphate + H+ + NADH -> L-Glutamate 5-semialdehyde + NAD+ + Phosphate | cytosol | 1.2.1.41 | k141_86_6 | -
Adenosylmethionine decarboxylase | S-Adenosyl-L-methionine + H+ -> S-Adenosylmethioninamine + CO2 | cytosol | 4.1.1.50 | - | -
Spermidine synthase | S-Adenosylmethioninamine + Putrescine -> 5-Methylthioadenosine + H+ + Spermidine | cytosol | 2.5.1.16 | - | -
Methylthioadenosine nucleosidase | 5-Methylthioadenosine + H2O -> 5-Methylthio-D-ribose + Adenine | cytosol | 3.2.2.16, 3.2.2.9 | k141_7_82 | -
5-methylthioribose kinase | 5-Methylthio-D-ribose + ATP -> 5-Methylthio-5-deoxy-D-ribose 1-phosphate + ADP + H+ | cytosol | 2.7.1.100 | - | -
5-methylthioribose-1-phosphate isomerase | 5-Methylthio-5-deoxy-D-ribose 1-phosphate <-> 5-Methylthio-5-deoxy-D-ribulose 1-phosphate | cytosol | 5.3.1.23 | - | -
5-Methylthio-5-deoxy-D-ribulose 1-phosphate dehydratase | 5-Methylthio-5-deoxy-D-ribulose 1-phosphate -> 2,3-diketo-5-methylthio-1-phosphopentane + H2O | cytosol | 4.2.1.109 | - | -
Aminopeptidase (pro-gly) | H2O + L-Prolinylglycine -> Glycine + L-Proline | cytosol | - | k141_72_245 or k141_98_32 | -
Proline dehydrogenase | FAD + L-Proline -> 1-Pyrroline-5-carboxylate + FADH2 + H+ | cytosol | 1.5.-.-, 1.5.99.8 | k141_128_31 | -
1-pyrroline-5-carboxylate dehydrogenase | 1-Pyrroline-5-carboxylate + 2 H2O + NAD+ -> L-Glutamate + H+ + NADH | cytosol | 1.2.1.88, 1.5.1.12 | k141_128_31 | -
Pyrroline-5-carboxylate reductase | 1-Pyrroline-5-carboxylate + 2 H+ + NADPH -> NADP+ + L-Proline | cytosol | 1.5.1.2 | k141_130_57 | -
Proline dehydrogenase (q8) | L-Proline + Ubiquinone-8 -> 1-Pyrroline-5-carboxylate + H+ + Ubiquinol-8 | cytosol | - | k141_128_31 | -
Pyrroline-5-carboxylate reductase(nadh) | 1-Pyrroline-5-carboxylate + 2 H+ + NADH -> NAD+ + L-Proline | cytosol | 1.5.1.2, 1.5.99.8 | k141_130_57 | -
Ornithine cyclodeaminase | Ornithine <-> Ammonium + L-Proline | cytosol | 4.3.1.12 | - | -
Arginine decarboxylase | L-Arginine + H+ -> Agmatine + CO2 | periplasm | 4.1.1.19 | k141_40_97 | -
Carbamoyl-phosphate synthase (glutamine-hydrolysing) | 2 ATP + L-Glutamine + H2O + Bicarbonate -> 2 ADP + Carbamoyl phosphate + L-Glutamate + 2 H+ + Phosphate | cytosol | 6.3.5.5 | k141_31_35 or k141_99_161 or k141_99_162 or (k141_31_35 and k141_99_162) or (k141_99_161 and k141_99_162) | -
Ornithine carbamoyltransferase | Carbamoyl phosphate + Ornithine <-> L-Citrulline + H+ + Phosphate | cytosol | 2.1.3.3 | k141_86_7 | -
Argininosuccinate synthase | L-Aspartate + ATP + L-Citrulline -> AMP + N(omega)-(L-Arginino)succinate + H+ + Diphosphate | cytosol | 6.3.4.5 | k141_130_54 or k141_7_5 | -
Argininosuccinate lyase | N(omega)-(L-Arginino)succinate <-> L-Arginine + Fumarate | cytosol | 4.3.2.1 | k141_7_5 | -
Arginine decarboxylase | L-Arginine + H+ -> Agmatine + CO2 | cytosol | 4.1.1.19 | k141_40_97 | -
L Arginine pyruvate transaminase | L-Arginine + Pyruvate <-> 2-Oxoarginine + L-Alanine | cytosol | 2.6.1.84 | k141_122_36 | -
Putrescine Transaminase | 2-Oxoglutarate + Putrescine -> 4-Aminobutanal + L-Glutamate | cytosol | 2.6.1.29, 2.6.1.82 | k141_66_50 | -
Aminobutyraldehyde dehydrogenase | 4-Aminobutanal + H2O + NAD+ -> 4-Aminobutanoate + 2 H+ + NADH | cytosol | 1.2.1.-, 1.2.1.19, 1.2.1.3 | k141_72_115 | -
4-aminobutyrate transaminase | 4-Aminobutanoate + 2-Oxoglutarate -> L-Glutamate + Succinic semialdehyde | cytosol | 2.6.1.19 | k141_66_50 or k141_78_137 | -
Succinate-semialdehyde dehydrogenase (NAD) | H2O + NAD+ + Succinic semialdehyde -> 2 H+ + NADH + Succinate | cytosol | 1.2.1.16, 1.2.1.24 | k141_72_115 | -
Succinate-semialdehyde dehydrogenase (NADP) | H2O + NADP+ + Succinic semialdehyde -> 2 H+ + NADPH + Succinate | cytosol | 1.2.1.16, 1.2.1.79 | k141_128_31 or k141_72_115 | -
L erythro 4 Hydroxyglutamate2 oxoglutarate aminotransferase | 2-Oxoglutarate + L erythro 4 Hydroxyglutamate -> 4 Hydroxy 2 oxoglutarate + L-Glutamate | cytosol | 2.6.1.23 | k141_0_49 or k141_122_36 or k141_99_21 | -
L hydroxyproline reductase  NAD | L 1 Pyrroline 3 hydroxy 5 carboxylate + 2 H+ + NADH -> Trans 4 Hydroxy L proline + NAD+ | cytosol | 1.5.1.12, 1.5.1.2 | k141_130_57 | -
L hydroxyproline reductase  NADP | L 1 Pyrroline 3 hydroxy 5 carboxylate + 2 H+ + NADPH <-> Trans 4 Hydroxy L proline + NADP+ | cytosol | 1.5.1.12, 1.5.1.2 | k141_130_57 | -
Trans-4-Hydroxy-L-proline:NAD+ 5-oxidoreductase Arginine and proline metabolism EC:1.5.1.2 | Trans 4 Hydroxy L proline + NAD+ <-> L 1 Pyrroline 3 hydroxy 5 carboxylate + 2 H+ + NADH | cytosol | 1.5.1.12, 1.5.1.2 | k141_128_31 or k141_130_57 | -
L-1-pyrroline-3-hydroxy-5-carboxylate dehydrogenase | L 1 Pyrroline 3 hydroxy 5 carboxylate + 2 H2O + NAD+ -> L erythro 4 Hydroxyglutamate + H+ + NADH | cytosol | 1.2.1.88, 1.5.1.12 | k141_128_31 | -
PY5CCR | L 1 Pyrroline 3 hydroxy 5 carboxylate + NADH + 2 H+ -> Trans 4 Hydroxy L proline + NAD+ | cytosol | - | k141_130_57 | -
PY5CCR2 | L 1 Pyrroline 3 hydroxy 5 carboxylate + NADPH + 2 H+ -> Trans 4 Hydroxy L proline + NADP+ | cytosol | - | k141_130_57 | -
PY5CDHE | L 1 Pyrroline 3 hydroxy 5 carboxylate + 2 H2O + NADP+ -> L erythro 4 Hydroxyglutamate + H+ + NADPH | cytosol | - | k141_128_31 | -

Genes: k141_66_50, k141_78_137, k141_72_115, k141_40_96, k141_130_56, k141_130_55, k141_72_245, k141_98_32, k141_40_97, k141_7_5, k141_130_54, k141_122_36, k141_31_35, k141_99_161, k141_99_162, k141_0_49, k141_99_21, k141_86_6, k141_86_5, k141_130_57, k141_128_31, k141_7_82, k141_86_7